Nitrogen metabolism in an organism or community that the file does not name
Subsystem of E. coli iJR904 (bioasp/meneco-pp), a genome-scale metabolic model of an organism or community that the file does not name. It holds 7 reactions.
The model file names no subsystems; reactions are grouped by the subsystem or pathway that their identifiers have in BiGG, VMH, KEGG or MetaCyc, so a group may be only a fragment of its pathway.

1. Allantoinase, EC 3.5.2.5
   Allantoin + H2O => H+ + Allantoate  (cytosol)

2. NADH:flavorubredoxin oxidoreductase, EC 1.7.1.14
   H+ + Nicotinamide adenine dinucleotide - reduced + 2 Nitric oxide => H2O + Nicotinamide adenine dinucleotide + Nitrous oxide  (cytosol)

3. Nitrate reductase (Menaquinol-8) (periplasm), EC 1.7.99.4
   Menaquinol 8 [cytosol] + Nitrate [periplasm] => Menaquinone 8 [cytosol] + Nitrite [periplasm] + H2O [periplasm]

4. Nitrite Reductase (Ubiquinole-8, periplasm)
   2 H+ [periplasm] + Nitrite [periplasm] + 3 Ubiquinol-8 [cytosol] => Ammonium [periplasm] + 3 Ubiquinone-8 [cytosol] + 2 H2O [periplasm]

5. Nitric oxide dioxygenase, EC 1.14.12.17
   Nicotinamide adenine dinucleotide - reduced + 2 Nitric oxide + 2 O2 => H+ + 2 Nitrate + Nicotinamide adenine dinucleotide  (cytosol)

6. Nitric oxide dioxygenase, EC 1.14.12.17
   Nicotinamide adenine dinucleotide phosphate - reduced + 2 Nitric oxide + 2 O2 => Nicotinamide adenine dinucleotide phosphate + H+ + 2 Nitrate  (cytosol)

7. Ureidoglycolate hydrolase, EC 3.5.1.116, 3.5.3.19
   H2O + 2 H+ + (-)-Ureidoglycolate => CO2 + 2 Ammonium + Glyoxylate  (cytosol)